A KEGG organism pathway
Organism: Escherichia coli O44:H18 042 (EAEC) (Prokaryotes > Bacteria > Enterobacteria > Escherichia)
Genes are placed on KEGG's reference pathway by orthology. The organism may not use every step.

## Reactions
L-Methionine => S-Adenosyl-L-methionine. Orthophosphate + Diphosphate + S-Adenosyl-L-methionine <=> ATP + L-Methionine + H2O (R00177, EC 2.5.1.6). Catalysed by S-adenosylmethionine synthetase: metK (EC042_3149).
cis-beta-D-Glucosyl-2-hydroxycinnamate => cis-2-Hydroxycinnamate. cis-beta-D-Glucosyl-2-hydroxycinnamate + H2O <=> cis-2-Hydroxycinnamate + D-Glucose (R04998, EC 3.2.1.21). Catalysed by beta-glucosidase: bglX (EC042_2365).
3-Dehydroshikimate => 3,5-Dehydroshikimate. 3-Dehydroshikimate + NADP+ <=> 3,5-Dehydroshikimate + NADPH + H+ (R12885, EC 1.1.1.25). Catalysed by shikimate dehydrogenase: aroE (EC042_3558).

Name of this pathway: Biosynthesis of various plant secondary metabolites - Escherichia coli O44:H18 042 (EAEC)
KEGG pathway elo00999
Class: Metabolism > Biosynthesis of other secondary metabolites
